Gut microbiome atlas model msp_0530: Reactions with no subsystem (part 2 of 2)
Organism: Dorea longicatena 2 (metagenomic species pangenome msp_0530)
418 reactions.

202. cysteine synthase (Thiosulfate) (rxn05733), EC 4.2.99.8, 2.5.1.47, 2.5.1.49
   H2S2O3 + O-Acetyl-L-serine + trdrd -> Acetate + Sulfite + L-Cysteine + trdox  (cytosol)

203. 2'-Deoxyribonucleoside triphosphate:oxydized-thioredoxin (rxn06648), EC 1.17.4.2
   Ribonucleoside triphosphate + trdrd -> H2O + 2'-Deoxyribonucleoside triphosphate + trdox  (cytosol)

204. acetyl-phosphate trimethylamine:thioredoxin disulfide (rxn11678), EC 1.21.4.4
   Phosphate + 2 H+ + BET + trdrd -> H2O + Acetylphosphate + (CH3)3N + trdox  (cytosol)

205. Taurodeoxycholate amidohydrolase (rxn03095), EC 3.5.1.24
   H2O + Taurodeoxycholate <-> Taurine + Deoxycholate  (cytosol)

206. dTDP-6-deoxy-L-mannose:NADP+ 4-oxidoreductase (rxn03269), EC 1.1.1.133
   NADPH + H+ + GDP-4-oxo-L-rhamnose -> NADP + GDP-L-rhamnose  (cytosol)

207. rxn03282, EC 1.1.1.1
   NAD + 5beta-Cholestane-3alpha,7alpha,26-triol <-> NADH + H+ + 3alpha,7alpha-Dihydroxy-5beta-cholestan-26-al  (cytosol)

208. 3alpha,7alpha-Dihydroxy-5beta-cholestan-26-al:NAD+ oxidoreductase (rxn03106), EC 1.2.1.3
   H2O + NAD + 3alpha,7alpha-Dihydroxy-5beta-cholestan-26-al -> NADH + 2 H+ + 3alpha,7alpha-Dihydroxy-5beta-cholestanate  (cytosol)

209. Propanoyl-CoA:acetyl-CoA C-acyltransferase (rxn03288), EC 2.3.1.16
   CoA + 3alpha,7alpha-Dihydroxy-5beta-24-oxocholestanoyl-CoA -> Propionyl-CoA + Chenodeoxyglycocholoyl-CoA  (cytosol)

210. Selenocystathionine Lysteine-lyase (deaminating) (rxn03374), EC 4.4.1.1
   H2O + Selenocystathionine <-> NH3 + 2-Oxobutyrate + Selenocysteine  (cytosol)

211. Se-Adenosylselenohomocysteine hydrolase (rxn03378), EC 3.3.1.1
   H2O + Se-Adenosylselenohomocysteine <-> Adenosine + Selenohomocysteine  (cytosol)

212. Bilirubin beta-diglucuronide glucuronosohydrolase (rxn03387), EC 3.2.1.31
   2 H2O + 4 H+ + Bilirubin-bisglucuronoside -> 2 Glucuronate + D-Urobilinogen  (cytosol)

213. Bilirubin beta-diglucuronide glucuronosohydrolase (rxn11641), EC 1.-.-.-, 3.2.1.31
   2 H2O + 6 H+ + Bilirubin-bisglucuronoside + Donor <-> 2 Glucuronate + D-Urobilinogen + Oxidized donor  (cytosol)

214. Undecaprenyl-diphospho-N-acetylmuramoyl-(N-acetylglucosamine)- (rxn03409), EC 6.3.1.2
   ATP + NH3 + Undecaprenyl-diphospho-N-acetylmuramoyl--N-acetylglucosamine-L-ala-D-glu-meso-2-6-diaminopimeloyl-D-ala-D-ala -> ADP + Phosphate + H+ + Undecaprenyl-diphospho-N-acetylmuramoyl-(N-acetylglucosamine)-L-alanyl-D-glutaminyl-meso-2,6-diaminopimeloyl-D-alanyl-D-alanine  (cytosol)

215. Gal-beta1->3GalNAc-beta1->4Gal-beta1->4Glc-beta1->1'Cer (rxn03462), EC 3.2.1.23
   H2O + GA1 -> Galactose + GA2  (cytosol)

216. beta-D-Galactosyl-1,4-beta-D-glucosylceramide (rxn02495), EC 3.2.1.52
   H2O + GA2 -> N-Acetyl-D-chondrosamine + LacCer  (cytosol)

217. Acylneuraminyl hydrolase (rxn03465), EC 3.2.1.18
   H2O + GQ1 -> Neu5Ac + GT1b  (cytosol)

218. rxn03467, EC 3.2.1.18
   H2O + GT1b -> Neu5Ac + GD1b  (cytosol)

219. rxn03548, EC 1.1.1.1
   trans-3-Chloro-2-propene-1-ol -> 2 H+ + 3-Chloroallyl aldehyde  (cytosol)

220. ADPglucose:sn-glycerol-3-phosphate 2-beta-D-glucosyltransferase (rxn03553), EC 1.2.1.3
   H2O + 3-Chloroallyl aldehyde -> 3 H+ + cis-3-Chloroacrylic acid  (cytosol)

221. rxn03549, EC 1.1.1.1
   cis-3-Chloro-2-propene-1-ol -> 2 H+ + 3-Chloroallyl aldehyde  (cytosol)

222. trans-hexaprenyltranstransferase (rxn03891), EC 2.5.1.30
   Isopentenyldiphosphate + all-trans-Hexaprenyl diphosphate -> PPi + all-trans-Heptaprenyl diphosphate  (cytosol)

223. L-serine:NADP+ 3-oxidoreductase (rxn04137), EC 1.1.1.276
   NADPH + H+ + 2-Aminomalonate semialdehyde -> NADP + L-Serine  (cytosol)

224. L-iditol:NAD+ 2-oxidoreductase (rxn04943), EC 1.1.1.14
   NADH + H+ + L-Sorbose -> NAD + L-Iditol  (cytosol)

225. di-trans,poly-cis-decaprenyl-diphosphate:isopentenyl-diphosphate (rxn05030), EC 2.5.1.31
   Isopentenyldiphosphate + all trans Decaprenyl diphosphate -> PPi + Bactoprenyl diphosphate  (cytosol)

226. murein polymerizing transglycosylase 2 (three linked units) (rxn08958)
   Undecaprenyl-diphospho-N-acetylmuramoyl--N-acetylglucosamine-L-ala-D-glu-meso-2-6-diaminopimeloyl-D-ala-D-ala + two linked disacharide pentapeptide murein units (uncrosslinked, middle of chain) <-> Bactoprenyl diphosphate + three linked disacharide pentapeptide murein units (uncrosslinked, middle of chain)  (cytosol)

227. murein crosslinking transpeptidase 1A:(A2pm->D-ala) (periplasm) (rxn08889)
   three linked disacharide pentapeptide murein units (uncrosslinked, middle of chain) <-> 2 D-Alanine + three disacharide linked murein units (pentapeptide crosslinked tetrapeptide (A2pm->D-ala) tetrapeptide corsslinked tetrapeptide (A2pm->D-ala)) (middle of chain)  (cytosol)

228. murein D,D-carboxypeptidase (murein5px4p) (periplasm) (rxn08890), EC 3.4.16.4
   H2O + two disacharide linked murein units, pentapeptide crosslinked tetrapeptide (A2pm->D-ala) (middle of chain) <-> D-Alanine + two disacharide linked murein units, tetrapeptide corsslinked tetrapeptide (A2pm->D-ala) (middle of chain)  (cytosol)

229. murein D,D-carboxypeptidase (murein5px4px4p) (periplasm) (rxn08891), EC 3.4.16.4
   H2O + three disacharide linked murein units (pentapeptide crosslinked tetrapeptide (A2pm->D-ala) tetrapeptide corsslinked tetrapeptide (A2pm->D-ala)) (middle of chain) <-> D-Alanine + three disacharide linked murein units (tetrapeptide crosslinked tetrapeptide (A2pm->D-ala) & tetrapeptide corsslinked tetrapeptide (A2pm->D-ala)) (middle of chain)  (cytosol)

230. murein D,D-carboxypeptidase (murein5p5p) (periplasm) (rxn08892), EC 3.4.16.4
   H2O + two linked disacharide pentapeptide murein units (uncrosslinked, middle of chain) <-> D-Alanine + two linked disacharide pentapeptide and tetrapeptide murein units (uncrosslinked, middle of chain)  (cytosol)

231. murein D,D-carboxypeptidase (murein5p4p) (periplasm) (rxn08893), EC 3.4.16.4
   H2O + two linked disacharide pentapeptide and tetrapeptide murein units (uncrosslinked, middle of chain) <-> D-Alanine + two linked disacharide tetrapeptide murein units (uncrosslinked, middle of chain)  (cytosol)

232. murein D,D-carboxypeptidase (murein5p3p) (periplasm) (rxn08894), EC 3.4.16.4
   H2O + two linked disacharide pentapeptide and tripeptide murein units (uncrosslinked, middle of chain) <-> D-Alanine + two linked disacharide tetrapeptide and tripeptide murein units (uncrosslinked, middle of chain)  (cytosol)

233. murein L,D-carboxypeptidase (murein4p3p) (periplasm) (rxn08929), EC 3.4.17.13
   H2O + two linked disacharide tetrapeptide and tripeptide murein units (uncrosslinked, middle of chain) <-> D-Alanine + two linked disacharide tripeptide murein units (uncrosslinked, middle of chain)  (cytosol)

234. murein D,D-endopeptidase (murein5px4p) (periplasm) (rxn08897)
   H2O + two disacharide linked murein units, pentapeptide crosslinked tetrapeptide (A2pm->D-ala) (middle of chain) <-> two linked disacharide pentapeptide and tetrapeptide murein units (uncrosslinked, middle of chain)  (cytosol)

235. 5'-ribonucleotide phosphohydrolase (rxn05050), EC 3.1.3.5
   H2O + 5'-Ribonucleotide -> Phosphate + H+ + Ribonucleoside  (cytosol)

236. D-glucitol:NADP+ oxidoreductase (rxn05085), EC 1.1.1.289
   NADPH + H+ + L-Sorbose -> NADP + Sorbitol  (cytosol)

237. S-prenyl-L-cysteine:oxygen oxidoreductase (rxn05089), EC 1.8.3.5
   H2O + O2 + Prenyl-L-cysteine -> H2O2 + L-Cysteine + Prenal  (cytosol)

238. FACOAL140(ISO) (rxn05247), EC 6.2.1.3
   ATP + CoA + H+ + fa1 -> PPi + AMP + fa1coa  (cytosol)

239. FACOAL150(anteiso) (rxn05248), EC 6.2.1.3
   ATP + CoA + H+ + fa4 -> PPi + AMP + fa4coa  (cytosol)

240. FACOAL150(ISO) (rxn05249), EC 6.2.1.3
   ATP + CoA + H+ + fa3 -> PPi + AMP + fa3coa  (cytosol)

241. FACOAL160(ISO) (rxn05250), EC 6.2.1.3
   ATP + CoA + H+ + fa6 -> PPi + AMP + fa6coa  (cytosol)

242. FACOAL170(anteiso) (rxn05251), EC 6.2.1.3
   ATP + CoA + H+ + fa12 -> PPi + AMP + fa12coa  (cytosol)

243. FACOAL170(ISO) (rxn05252), EC 6.2.1.3
   ATP + CoA + H+ + fa11 -> PPi + AMP + fa11coa  (cytosol)

244. Chloride:hydrogen-peroxide oxidoreductase (rxn05762), EC 1.11.1.10
   H2O2 + 2 Cl- + 2 RH <-> 2 H2O + 2 RCl  (cytosol)

245. Acyl-CoA hydrolase (rxn05824), EC 3.1.2.18, 3.1.2.19, 3.1.2.20
   H2O + Acyl-CoA -> CoA + Carboxylic acid + H+  (cytosol)

246. Aldehyde:NAD+ oxidoreductase (rxn05853), EC 1.2.1.3
   H2O + NAD + RCHO -> NADH + Carboxylic acid + 2 H+  (cytosol)

247. Acyl phosphate phosphohydrolase (rxn05854), EC 3.6.1.7
   H2O + Acyl phosphate -> Phosphate + Carboxylic acid + 2 H+  (cytosol)

248. Secondary_alcohol:NAD+ oxidoreductase (rxn05872), EC 1.1.1.1
   NADH + H+ + Ketone -> NAD + Secondary alcohol  (cytosol)

249. primary_alcohol:NADP+ oxidoreductase (rxn05873), EC 1.1.1.2, 1.1.1.71
   NADPH + H+ + RCHO -> NADP + 1-Alcohol  (cytosol)

250. 1-Haloalkane halidohydrolase (rxn06155), EC 3.8.1.5
   H2O + 1-Haloalkane <-> H+ + 1-Alcohol + Halide  (cytosol)

251. (S)-2-haloacid halidohydrolase (rxn06500), EC 3.8.1.2, 3.8.1.10
   H2O + (S)-2-Haloacid <-> 2 H+ + Halide + (R)-2-Hydroxyacid  (cytosol)

252. Orthophosphoric-monoester phosphohydrolase (alkaline optimum) (rxn05874), EC 3.1.3.1, 3.1.3.2
   H2O + Phosphate monoester -> Phosphate + Alcohol + H+  (cytosol)

253. Dethiobiotin:sulfur sulfurtransferase (rxn05927), EC 2.8.1.6
   2 S-Adenosyl-L-methionine + S + Dethiobiotin -> 2 L-Methionine + BIOT + 2 5'-Deoxyadenosine  (cytosol)

254. Formate acetyltransferase-glycine (rxn06768), EC 1.97.1.4
   S-Adenosyl-L-methionine + Dihydroflavodoxin + [Formate C-acetyltransferase]-glycine <-> L-Methionine + 5'-Deoxyadenosine + Flavodoxin semiquinone + [Formate C-acetyltransferase]-glycin-2-yl radical  (cytosol)

255. (S)-2-Hydroxy-acid:oxygen 2-oxidoreductase (rxn05979), EC 1.1.3.15
   O2 + (S)-2-Hydroxyacid -> H2O2 + 2-Oxo acid  (cytosol)

256. rxn05778, EC 1.4.1.1, 1.4.1.2, 1.4.1.3, 1.4.1.4, 1.4.1.5, 1.4.1.7, 1.4.1.8, 1.4.1.9, 1.4.1.10, 1.4.1.12, 1.4.1.15, 1.4.1.19, 1.4.1.20
   NADH + NH3 + 2-Oxo acid -> H2O + NAD + alpha-Amino acid  (cytosol)

257. rxn05779, EC 1.4.1.1, 1.4.1.2, 1.4.1.3, 1.4.1.4, 1.4.1.5, 1.4.1.7, 1.4.1.8, 1.4.1.9, 1.4.1.10, 1.4.1.12, 1.4.1.15, 1.4.1.19, 1.4.1.20
   NADPH + NH3 + 2-Oxo acid -> H2O + NADP + alpha-Amino acid  (cytosol)

258. 2,3-Dimethylmalate pyruvate-lyase (rxn05988), EC 4.1.3.32
   (2R,3S)-2,3-Dimethylmalate -> Pyruvate + Propionate  (cytosol)

259. acyl-[acyl-carrier-protein]:NAD+ oxidoreductase (rxn05994), EC 1.3.1.9
   NADH + H+ + trans-2,3-Dehydroacyl-[acyl-carrier protein] -> NAD + Acyl-[acyl-carrier protein]  (cytosol)

260. NADH:ubiquinone oxidoreductase (rxn06108), EC 1.6.5.3
   NADH + H+ + Q -> NAD + QH2  (cytosol)

261. UDP-N-acetyl-D-glucosamine:phosphatidylinositol (rxn06209), EC 2.4.1.198
   UDP-N-acetylglucosamine + 1-Phosphatidyl-myo-inositol <-> UDP + N-Acetyl-D-glucosaminylphosphatidylinositol  (cytosol)

262. rxn06285, EC 2.1.1.72
   S-Adenosyl-L-methionine + DNA adenine -> S-Adenosyl-homocysteine + H+ + DNA 6-methylaminopurine  (cytosol)

263. S-Adenosyl-L-methionine:DNA-cytosine N-methyltransferase (rxn06293), EC 2.1.1.113
   S-Adenosyl-L-methionine + DNA cytosine -> S-Adenosyl-homocysteine + H+ + DNA N4-methylcytosine  (cytosol)

264. tRNA-uridine uracilmutase (rxn06298), EC 5.4.99.12
   tRNA uridine -> tRNA pseudouridine  (cytosol)

265. alpha-L-fucoside fucohydrolase (rxn06328), EC 3.2.1.51
   H2O + alpha-L-Fucoside -> Alcohol + L-Fucose  (cytosol)

266. ADP-D-ribosyl-[dinitrogen reductase] ADPribosylhydrolase (rxn06381), EC 3.2.2.24
   H2O + ADP-D-ribosyl-[dinitrogen reductase] <-> ADP-D-ribose + [Dinitrogen reductase]  (cytosol)

267. rxn06394, EC 3.2.1.18
   H2O + GM3 -> Neu5Ac + LacCer  (cytosol)

268. tRNA-guanine:queuine tRNA-ribosyltransferase (rxn06485), EC 2.4.2.29
   Base Q + tRNA guanine -> H+ + Guanine + tRNA queuine  (cytosol)

269. NADH:protein-disulfide oxidoreductase (rxn06525), EC 1.8.1.8
   NAD + Protein dithiol -> NADH + H+ + Protein disulfide  (cytosol)

270. NADPH:protein-disulfide oxidoreductase (rxn06526), EC 1.8.1.8
   NADP + Protein dithiol <-> NADPH + H+ + Protein disulfide  (cytosol)

271. S-(2-Hydroxyacyl)glutathione hydrolase (rxn06584), EC 3.1.2.6
   H2O + S-(2-Hydroxyacyl)glutathione -> GSH + 2-Hydroxy carboxylate  (cytosol)

272. arsenate reductase (rxn08171), EC 1.20.4.1
   2 GSH + 2 H+ + Arsenate <-> H2O + Oxidized glutathione + Arsenite  (cytosol)

273. Aminoacyl-tRNA aminoacylhydrolase (rxn06624), EC 3.1.1.29
   H2O + N-Substituted aminoacyl-tRNA -> H+ + tRNA + N-Substituted amino acid  (cytosol)

274. Digalactosyl-diacylglycerol galactohydrolase (rxn06701), EC 3.2.1.22
   H2O + DGDG -> Galactose + MGDG  (cytosol)

275. rxn06760, EC 3.2.1.18
   H2O + GD1a -> Neu5Ac + GM1  (cytosol)

276. D-Galactosyl-N-acetyl-D-galactosaminyl-(N-acetylneuraminyl)-D- (rxn06751), EC 3.2.1.23
   H2O + GM1 -> Galactose + GM2  (cytosol)

277. rxn06752, EC 3.2.1.18
   H2O + GM2 -> Neu5Ac + GA2  (cytosol)

278. Cyanoglycoside glucohydrolase (rxn06823), EC 3.2.1.21
   H2O + Cyanoglycoside -> D-Glucose + Cyanohydrin  (cytosol)

279. rxn06889, EC 1.1.1.1
   cis-3-Chloro-2-propene-1-ol -> 2 H+ + cis-3-Chloroallyl aldehyde  (cytosol)

280. Formyl-L-methionyl peptide amidohydrolase (rxn06947), EC 3.5.1.88
   H2O + Formyl-L-methionyl peptide <-> Formate + H+ + Methionyl peptide  (cytosol)

281. N-carbamoyl-L-amino acid amidohydrolase (rxn06968), EC 3.5.1.87
   H2O + H+ + N-Carbamoyl-L-amino acid <-> CO2 + NH3 + L-Amino acid  (cytosol)

282. rxn07056, EC 3.5.1.1, 3.5.1.2, 3.5.1.3, 3.5.1.4, 3.5.1.5, 3.5.1.6, 3.5.1.12, 3.5.1.19, 3.5.1.20, 3.5.1.29, 3.5.1.30, 3.5.1.35, 3.5.1.38, 3.5.1.42, 3.5.1.43, 3.5.1.44
   H2O + Amide -> NH3 + Carboxylic acid  (cytosol)

283. rxn07059, EC 3.5.3.5, 3.5.3.6, 3.5.3.9, 3.5.3.12, 3.5.3.13
   NH3 + Amide -> H2O + H+ + Amidines  (cytosol)

284. alpha-D-glucuronate:N-acetyl-beta-D-galactosaminyl-(1->4)-beta-D- (rxn07241), EC 2.4.1.226
   UDPglucuronate + N-Acetyl-beta-D-galactosaminyl-(1->4)-beta-D- glucuronosylproteoglycan <-> UDP + beta-D-Glucuronosyl-(1->3)-N-acetyl-beta-D-galactosaminyl-(1->4)- beta-D-glucuronosylproteoglycan  (cytosol)

285. rxn07846, EC 4.6.1.-
   2 GTP <-> 2 PPi + cdiGMP  (cytosol)

286. 3-oxoacyl-[acyl-carrier-protein] reductase (n-C12:1) (rxn07987), EC 1.1.1.100
   NADPH + H+ + 3-oxo-cis-dodec-5-enoyl-[acyl-carrier protein] -> NADP + (R)-3-hydroxy-cis-dodec-5-enoyl-[acyl-carrier protein]  (cytosol)

287. 3-oxoacyl-[acyl-carrier-protein] reductase (n-C14:1) (rxn07989), EC 1.1.1.100
   NADPH + H+ + 3-oxo-cis-myristol-7-eoyl-[acyl-carrier protein] -> NADP + (R)-3-hydroxy-cis-myristol-7-eoyl-[acyl-carrier protein]  (cytosol)

288. 3-oxoacyl-[acyl-carrier-protein] reductase (n-C16:1) (rxn07991), EC 1.1.1.100
   NADPH + H+ + 3-oxo-cis-palm-9-eoyl-[acyl-carrier protein] -> NADP + (R)-3-hydroxy-cis-palm-9-eoyl-[acyl-carrier protein]  (cytosol)

289. 3-oxoacyl-[acyl-carrier-protein] reductase (n-C18:0) (rxn07992), EC 1.1.1.100
   NADPH + H+ + 3-Oxooctadecanoyl-[acyl-carrier protein] -> NADP + R-3-Hydroxyoctadecanoyl-acyl-carrierprotein-  (cytosol)

290. 3-oxoacyl-[acyl-carrier-protein] reductase (n-C18:1) (rxn07993), EC 1.1.1.100
   NADPH + H+ + 3-oxo-cis-vacc-11-enoyl-[acyl-carrier protein] -> NADP + (R)-3-hydroxy-cis-vacc-11-enoyl-[acyl-carrier protein]  (cytosol)

291. 3-oxoacyl-[acyl-carrier-protein] reductase (n-C4:0) (rxn07994), EC 1.1.1.100
   NADPH + H+ + Acetoacetyl-ACP -> NADP + (R)-3-Hydroxyacyl-[acyl-carrier protein]  (cytosol)

292. 4-amino-2-methyl-5-phosphomethylpyrimidine synthetase (rxn08131)
   H2O + NAD + AIR -> NADH + 2 Formate + 4 H+ + 4-Amino-5-phosphomethyl-2-methylpyrimidine  (cytosol)

293. Biotin synthase (rxn08180), EC 2.8.1.6
   S-Adenosyl-L-methionine + S + Dethiobiotin -> L-Methionine + H+ + BIOT + 5'-Deoxyadenosine  (cytosol)

294. diacylglycerol kinase (n-C12:0) (rxn08294), EC 2.7.1.107
   ATP + 1,2-Diacyl-sn-glycerol didodecanoyl -> ADP + 1,2-didodecanoyl-sn-glycerol 3-phosphate  (cytosol)

295. diacylglycerol kinase (n-C14:0) (rxn08295), EC 2.7.1.107
   ATP + 1,2-Diacyl-sn-glycerol ditetradecanoyl -> ADP + 1,2-ditetradecanoyl-sn-glycerol 3-phosphate  (cytosol)

296. diacylglycerol kinase (n-C14:1) (rxn08296), EC 2.7.1.107
   ATP + 1,2-Diacyl-sn-glycerol ditetradec-7-enoyl -> ADP + 1,2-ditetradec-7-enoyl-sn-glycerol 3-phosphate  (cytosol)

297. diacylglycerol kinase (n-C16:0) (rxn08297), EC 2.7.1.107
   ATP + 1,2-Diacyl-sn-glycerol dihexadecanoyl -> ADP + 1,2-dihexadecanoyl-sn-glycerol 3-phosphate  (cytosol)

298. diacylglycerol kinase (n-C16:1) (rxn08298), EC 2.7.1.107
   ATP + 1,2-Diacyl-sn-glycerol dihexadec-9-enoyl -> ADP + 1,2-dihexadec-9-enoyl-sn-glycerol 3-phosphate  (cytosol)

299. diacylglycerol kinase (n-C18:0) (rxn08299), EC 2.7.1.107
   ATP + 1,2-Diacyl-sn-glycerol dioctadecanoyl -> ADP + 1,2-dioctadecanoyl-sn-glycerol 3-phosphate  (cytosol)

300. diacylglycerol kinase (n-C18:1) (rxn08300), EC 2.7.1.107
   ATP + 1,2-Diacyl-sn-glycerol dioctadec-11-enoyl -> ADP + 1,2-dioctadec-11-enoyl-sn-glycerol 3-phosphate  (cytosol)

301. enoyl-[acyl-carrier-protein] reductase (NADH) (n-C12:1) (rxn08386), EC 1.3.1.9
   NADH + H+ + trans-3-cis-5-dodecenoyl-[acyl-carrier protein] -> NAD + cis-dodec-5-enoyl-[acyl-carrier protein]  (cytosol)

302. enoyl-[acyl-carrier-protein] reductase (NADH) (n-C14:1) (rxn08390), EC 1.3.1.9
   NADH + H+ + trans-3-cis-7-myristoleoyl-[acyl-carrier protein] -> NAD + Tetradecenoyl-ACP  (cytosol)

303. enoyl-[acyl-carrier-protein] reductase (NADH) (n-C16:1) (rxn08394), EC 1.3.1.9
   NADH + H+ + trans-3-cis-9-palmitoleoyl-[acyl-carrier protein] -> NAD + Hexadecenoyl-ACP  (cytosol)

304. enoyl-[acyl-carrier-protein] reductase (NADH) (n-C18:0) (rxn08396), EC 1.3.1.9
   NADH + H+ + trans-octadec-2-enoyl-[acyl-carrier protein] -> NAD + Octadecanoyl-ACP  (cytosol)

305. enoyl-[acyl-carrier-protein] reductase (NADH) (n-C18:1) (rxn08398), EC 1.3.1.9
   NADH + H+ + trans-3-cis-11-vacceoyl-[acyl-carrier protein] -> NAD + Octadecenoyl-ACP  (cytosol)

306. fatty-acid-CoA ligase (decanoate transport via vectoral Co-A coupling) (rxn08448), EC 6.2.1.3
   ATP + CoA + H+ + Decanoate -> PPi + AMP + Decanoyl-CoA  (cytosol)

307. fatty-acid-CoA ligase (dodecanoate transport via vectoral Co-A coupling) (rxn08449), EC 6.2.1.3
   ATP + CoA + H+ + ddca -> PPi + AMP + Lauroyl-CoA  (cytosol)

308. fatty-acid-CoA ligase (tetradecenoate transport via vectoral Co-A coupling) (rxn08451), EC 6.2.1.3
   ATP + CoA + H+ + tetradecenoate -> PPi + AMP + Tetradecenoyl-CoA  (cytosol)

309. fatty-acid-CoA ligase (hexadecenoate transport via vectoral Co-A coupling) (rxn08453), EC 6.2.1.3
   ATP + CoA + H+ + hexadecenoate -> PPi + AMP + Hexadecenoyl-CoA  (cytosol)

310. fatty-acid-CoA ligase (octadecanoate transport via vectoral Co-A coupling) (rxn08454), EC 6.2.1.3
   ATP + CoA + H+ + ocdca -> PPi + AMP + strcoa  (cytosol)

311. fatty-acid-CoA ligase (octadecenoate transport via vectoral Co-A coupling) (rxn08455), EC 6.2.1.3
   ATP + CoA + H+ + octadecenoate -> PPi + AMP + Octadecenoyl-CoA  (cytosol)

312. fatty-acid-CoA ligase (hexanoate transport via vectoral Co-A coupling) (rxn08456), EC 6.2.1.3
   ATP + CoA + H+ + Hexanoate -> PPi + AMP + Hexanoyl-CoA  (cytosol)

313. fatty-acid-CoA ligase (octanoate transport via vectoral Co-A coupling) (rxn08457), EC 6.2.1.3
   ATP + CoA + H+ + octanoate -> PPi + AMP + Octanoyl-CoA  (cytosol)

314. Glycerophosphodiester phosphodiesterase (Glycerophosphoserine) (rxn08668), EC 3.1.4.46
   H2O + Glycerophosphoserine -> L-Serine + Glycerol-3-phosphate  (cytosol)

315. Glycerophosphodiester phosphodiesterase (Glycerophosphoglycerol) (rxn08669), EC 3.1.4.46
   H2O + Glycerophosphoglycerol -> Glycerol-3-phosphate + Glycerol  (cytosol)

316. 3-ketoacyl-CoA thiolase (rxn08767), EC 2.3.1.16
   CoA + 3-Oxostearoyl-CoA -> Acetyl-CoA + Palmitoyl-CoA  (cytosol)

317. murein L,D-carboxypeptidase (murein5px4p) (periplasm) (rxn08926), EC 3.4.17.13
   H2O + two disacharide linked murein units, pentapeptide crosslinked tetrapeptide (A2pm->D-ala) (middle of chain) <-> Ala-Ala + two disacharide linked murein units, tripeptide crosslinked tetrapeptide (A2pm->D-ala) (middle of chain)  (cytosol)

318. murein L,D-carboxypeptidase (murein5p5p) (periplasm) (rxn08928), EC 3.4.17.13
   H2O + two linked disacharide pentapeptide murein units (uncrosslinked, middle of chain) <-> Ala-Ala + two linked disacharide pentapeptide and tripeptide murein units (uncrosslinked, middle of chain)  (cytosol)

319. 5'-nucleotidase (dIMP) (rxn09010), EC 3.1.3.5
   H2O + dIMP -> Phosphate + H+ + Deoxyinosine  (cytosol)

320. Nucleoside triphosphate tripolyhydrolase (rxn09016), EC 3.1.5.1
   H2O + GTP -> H+ + Guanosine + Triphosphate  (cytosol)

321. polyphosphate kinase (rxn09176), EC 2.7.4.1
   ATP + Phosphate + H+ <-> ADP + PPi  (cytosol)

322. Phosphatidylserine decarboxylase (n-C12:0) (rxn09197), EC 4.1.1.65
   2 H+ + phosphatidylserine didodecanoyl <-> CO2 + phosphatidylethanolamine didodecanoyl  (cytosol)

323. Phosphatidylserine decarboxylase (n-C14:0) (rxn09198), EC 4.1.1.65
   2 H+ + phosphatidylserine ditetradecanoyl <-> CO2 + phosphatidylethanolamine ditetradecanoyl  (cytosol)

324. Phosphatidylserine decarboxylase (n-C14:1) (rxn09199), EC 4.1.1.65
   2 H+ + phosphatidylserine ditetradec-7-enoyl <-> CO2 + phosphatidylethanolamine ditetradec-7-enoyl  (cytosol)

325. Phosphatidylserine decarboxylase (n-C16:0) (rxn09200), EC 4.1.1.65
   2 H+ + phosphatidylserine dihexadecanoyl <-> CO2 + phosphatidylethanolamine dihexadecanoyl  (cytosol)

326. Phosphatidylserine decarboxylase (n-C16:1) (rxn09201), EC 4.1.1.65
   2 H+ + phosphatidylserine dihexadec-9-enoyl <-> CO2 + phosphatidylethanolamine dihexadec-9enoyl  (cytosol)

327. Phosphatidylserine decarboxylase (n-C18:0) (rxn09202), EC 4.1.1.65
   2 H+ + phosphatidylserine dioctadecanoyl <-> CO2 + phosphatidylethanolamine dioctadecanoyl  (cytosol)

328. Phosphatidylserine decarboxylase (n-C18:1) (rxn09203), EC 4.1.1.65
   2 H+ + phosphatidylserine dioctadec-11-enoyl <-> CO2 + phosphatidylethanolamine dioctadec-11-enoyl  (cytosol)

329. UDP-N-acetyl-D-glucosamine pyrophosphohydrolase (periplasm) (rxn09341), EC 3.6.1.45
   H2O + UDP-N-acetylglucosamine -> UMP + N-Acetyl-D-glucosamine1-phosphate  (cytosol)

330. UDPgalactose pyrophosphohydrolase (rxn09348), EC 3.6.1.45
   H2O + UDP-galactose -> UMP + D-Galactose 1-phosphate  (cytosol)

331. UDP-D-glucuronate pyrophosphohydrolase (periplasm) (rxn09355), EC 3.6.1.45
   H2O + UDPglucuronate -> UMP + D-Glucuronate 1-phosphate  (cytosol)

332. L-sorbitol dehydrogenase (L-sorbose-producing) (rxn09395), EC 1.1.1.14
   NADH + H+ + L-Sorbose -> NAD + D-Gulitol  (cytosol)

333. 1,4-alpha-glucan branching enzyme (rxn09399), EC 2.4.1.18
   Amylose <-> Glycogen  (cytosol)

334. cpd00155 phosphorylase (rxn05740), EC 2.4.1.1
   Phosphate + H+ + Glycogen <-> Glucose-1-phosphate + glycogen(n-1)  (cytosol)

335. glycogen phosphorylase (rxn10363), EC 2.4.1.1
   Phosphate + H+ + branching glycogen <-> Glucose-1-phosphate + glycogen(n-1)branch  (cytosol)

336. glycogen synthase (ADPGlc) (rxn08615), EC 2.4.1.21
   ADPglucose + glycogen(n-1) <-> ADP + Glycogen  (cytosol)

337. 1,4-alpha-glucan branching enzyme (glycogen -> bglycogen) (rxn08605), EC 2.4.1.18
   Glycogen <-> branching glycogen  (cytosol)

338. glycogen synthase (UDPGlc) (rxn09398), EC 2.4.1.11
   UDP-glucose + glycogen(n-1) <-> UDP + Glycogen  (cytosol)

339. methyisocitrate lyase, mitochondrial (rxn09402), EC 4.1.3.30
   2-Methylcitrate -> Pyruvate + Succinate  (cytosol)

340. fatty-acid--CoA ligase (n-C26:0), peroxisomal (rxn09445), EC 6.2.1.3
   ATP + CoA + H+ + hexacosanoate -> PPi + AMP + Hexacosanoyl-CoA  (cytosol)

341. fatty-acid--CoA ligase (n-C24:0), peroxisomal (rxn09446), EC 6.2.1.3
   ATP + CoA + H+ + tetracosanoate -> PPi + AMP + Lignoceroyl-CoA  (cytosol)

342. fatty-acid--CoA ligase (octadecynoate) (rxn09447), EC 6.2.1.3
   ATP + CoA + H+ + octadecynoate -> PPi + AMP + Octadecynoyl-CoA  (cytosol)

343. acetyl-CoA acyltransferase (tetracosanoyl-CoA), peroxisomal (rxn09480), EC 2.3.1.16
   CoA + 3-Oxohexacosyl-CoA -> Acetyl-CoA + Lignoceroyl-CoA  (cytosol)

344. NADH dehydrogenase, mitochondrial (rxn09523), EC 1.6.99.3
   NADH + H+ + Ubiquinone-6 -> NAD + Ubiquinol-6  (cytosol)

345. biotin synthase (rxn09531), EC 2.8.1.6
   S + Dethiobiotin -> 2 H+ + BIOT  (cytosol)

346. cytosine 5-methyltransferase (rxn09888), EC 2.1.1.37
   S-Adenosyl-L-methionine + Cytosine -> S-Adenosyl-homocysteine + H+ + 5-Methylcytosine  (cytosol)

347. dihydroxy-acid dehydratase (2,3-dihydroxy-3-methylpentanoate) (rxn09889), EC 4.2.1.9
   2,3-Dihydroxy-3-methylvalerate -> H2O + (R)-2-Oxo-3-methylpentanoate  (cytosol)

348. alpha-amylase (rxn09952), EC 3.2.1.1
   Starch <-> Dextrin  (cytosol)

349. alpha-N-arabinofuranosidase (rxn09988), EC 3.2.1.55
   2 H2O + Arabinan <-> 3 L-Arabinose  (cytosol)

350. xylan 1,4-beta-xylosidase (rxn09995), EC 3.2.1.37
   H2O + 1,4-beta-D-Xylan <-> Xylose  (cytosol)

351. fatty-acid--CoA ligase (Iso-C16:1) (rxn10019), EC 6.2.1.3
   ATP + CoA + Fatty acid (Iso-C16:1) -> PPi + AMP + Iso-C16:1 CoA  (cytosol)

352. fatty-acid--CoA ligase (anteiso-C17:1) (rxn10020), EC 6.2.1.3
   ATP + CoA + Fatty acid (Anteiso-C17:1) -> PPi + AMP + Anteiso-C17:1 CoA  (cytosol)

353. fatty-acid--CoA ligase (Iso-C17:1) (rxn10021), EC 6.2.1.3
   ATP + CoA + Fatty acid (Iso-C17:1) -> PPi + AMP + Iso-C17:1 CoA  (cytosol)

354. dCMP deaminase (CMP) (rxn10054), EC 3.5.4.12
   H2O + CMP + H+ -> NH3 + UMP  (cytosol)

355. NAD kinase (GTP) (rxn10056), EC 2.7.1.23
   NAD + GTP -> NADP + GDP  (cytosol)

356. NAD kinase (dGTP) (rxn10058), EC 2.7.1.23
   NAD + dGTP -> NADP + dGDP  (cytosol)

357. NAD kinase (dTTP) (rxn10060), EC 2.7.1.23
   NAD + TTP -> NADP + dTDP  (cytosol)

358. cob(I)alamin adenosyltransferase (rxn10091), EC 2.5.1.17
   H2O + ATP + Cbl <-> Phosphate + PPi + Calomide  (cytosol)

359. Phosphatidylglycerol phosphate phosphatase (Ecoli) (rxn10107), EC 3.1.3.27
   H2O + Phosphatidylglycerophosphate -> Phosphate + H+ + Phospatidylglycerol (Ecoli)  (cytosol)

360. Phosphatidylserine decarboxylase (Ecoli) (rxn10110), EC 4.1.1.65
   H+ + phosphatidylserine (Ecoli) -> CO2 + Phosphatidylethanolamine (Ecoli)  (cytosol)

361. CDP-glycerol:poly(glycerophosphate) glycerophosphotransferase (rxn10192), EC 2.7.8.12
   45 CDPglycerol + N-Acetyl-beta-D-mannosaminyl-1,4-N-acetyl-D- glucosaminyldiphosphoundecaprenol -> 45 CMP + Prenol-45n teichoic acid  (cytosol)

362. Teichoic acid (unsubstituted) export (rxn10194), EC 3.6.3.40
   Prenol-45n teichoic acid + Peptidoglycan polymer (n-1 subunits) -> Undecaprenylphosphate + glycerol teichoic acid (n=45), linked, unsubstituted  (cytosol)

363. Teichoic acid (D-alanine substituted) export (rxn10196), EC 3.6.3.40
   Prenol-45n teichoic acid-alanine substituted + Peptidoglycan polymer (n-1 subunits) -> Undecaprenylphosphate + glycerol teichoic acid (n=45), linked, D-ala substituted  (cytosol)

364. isoheptadecanoyl-phosphatidylserine decarboxylase (rxn10232), EC 4.1.1.65
   CO2 + Diisoheptadecanoylphosphatidylethanolamine -> 2 H+ + Diisoheptadecanoylphosphatidylserine  (cytosol)

365. anteisoheptadecanoyl-phosphatidylserine decarboxylase (rxn10233), EC 4.1.1.65
   CO2 + Dianteisoheptadecanoylphosphatidylethanolamine -> 2 H+ + Dianteisoheptadecanoylphosphatidylserine  (cytosol)

366. isotetradecanoyl-phosphatidylserine decarboxylase (rxn10234), EC 4.1.1.65
   CO2 + Diisotetradecanoylphosphatidylethanolamine -> 2 H+ + Diisotetradecanoylphosphatidylserine  (cytosol)

367. isopentadecanoyl-phosphatidylserine decarboxylase (rxn10235), EC 4.1.1.65
   CO2 + Diisopentadecanoylphosphatidylethanolamine -> 2 H+ + Diisopentadecanoylphosphatidylserine  (cytosol)

368. anteisopentadecanoyl-phosphatidylserine decarboxylase (rxn10236), EC 4.1.1.65
   CO2 + Dianteisopentadecanoylphosphatidylethanolamine -> 2 H+ + Dianteisopentadecanoylphosphatidylserine  (cytosol)

369. isohexadecanoyl-phosphatidylserine decarboxylase (rxn10237), EC 4.1.1.65
   CO2 + Diisohexadecanoylphosphatidylethanolamine -> 2 H+ + Diisohexadecanoylphosphatidylserine  (cytosol)

370. isoheptadecanoyl-Diacylglycerol kinase (rxn10253), EC 2.7.1.107
   ATP + 1,2-Diisoheptadecanoyl-sn-glycerol -> ADP + 1,2-diisoheptadecanoyl-sn-glycerol 3-phosphate  (cytosol)

371. anteisoheptadecanoyl-Diacylglycerol kinase (rxn10254), EC 2.7.1.107
   ATP + 1,2-Dianteisoheptadecanoyl-sn-glycerol -> ADP + 1,2-dianteisoheptadecanoyl-sn-glycerol 3-phosphate  (cytosol)

372. isotetradecanoyl-Diacylglycerol kinase (rxn10255), EC 2.7.1.107
   ATP + 1,2-Diisotetradecanoyl-sn-glycerol -> ADP + 1,2-diisotetradecanoyl-sn-glycerol 3-phosphate  (cytosol)

373. isopentadecanoyl-Diacylglycerol kinase (rxn10256), EC 2.7.1.107
   ATP + 1,2-Diisopentadecanoyl-sn-glycerol -> ADP + 1,2-diisopentadecanoyl-sn-glycerol 3-phosphate  (cytosol)

374. anteisopentadecanoyl-Diacylglycerol kinase (rxn10257), EC 2.7.1.107
   ATP + 1,2-Dianteisopentadecanoyl-sn-glycerol -> ADP + 1,2-dianteisopentadecanoyl-sn-glycerol 3-phosphate  (cytosol)

375. isohexadecanoyl-Diacylglycerol kinase (rxn10258), EC 2.7.1.107
   ATP + 1,2-Diisohexadecanoyl-sn-glycerol -> ADP + 1,2-diisohexadecanoyl-sn-glycerol 3-phosphate  (cytosol)

376. palmitoyl-lipoteichoic acid synthesis (n=24), linked, unsubstituted (rxn10289), EC 2.7.8.12
   24 CDPglycerol + Diglucosyl-1,2 dipalmitoylglycerol -> 24 CMP + Palmitoyllipoteichoic acid (n=24), linked, unsubstituted  (cytosol)

377. myristoyl-lipoteichoic acid synthesis (n=24), linked, unsubstituted (rxn10290), EC 2.7.8.12
   24 CDPglycerol + Diglucosyl-1,2 dimyristoylglycerol -> 24 CMP + Myristoyllipoteichoic acid (n=24), linked, unsubstituted  (cytosol)

378. stearoyl-lipoteichoic acid synthesis (n=24), linked, unsubstituted (rxn10291), EC 2.7.8.12
   24 CDPglycerol + Diglucosyl-1,2 distearoylglycerol -> 24 CMP + Stearoyllipoteichoic acid (n=24), linked, unsubstituted  (cytosol)

379. isoheptadecanoyl-lipoteichoic acid synthesis (n=24), linked, unsubstituted (rxn10292), EC 2.7.8.12
   24 CDPglycerol + Diglucosyl-1,2 diisoheptadecanoylglycerol -> 24 CMP + Isoheptadecanoyllipoteichoic acid (n=24), linked, unsubstituted  (cytosol)

380. anteisoheptadecanoyl-lipoteichoic acid synthesis (n=24), linked, unsubstituted (rxn10293), EC 2.7.8.12
   24 CDPglycerol + Diglucosyl-1,2 dianteisoheptadecanoylglycerol -> 24 CMP + Anteisoheptadecanoyllipoteichoic acid (n=24), linked, unsubstituted  (cytosol)

381. isotetradecanoyl-lipoteichoic acid synthesis (n=24), linked, unsubstituted (rxn10294), EC 2.7.8.12
   24 CDPglycerol + Diglucosyl-1,2 diisotetradecanoylglycerol -> 24 CMP + Isotetradecanoyllipoteichoic acid (n=24), linked, unsubstituted  (cytosol)

382. isopentadecanoyl-lipoteichoic acid synthesis (n=24), linked, unsubstituted (rxn10295), EC 2.7.8.12
   24 CDPglycerol + Diglucosyl-1,2 diisopentadecanoylglycerol -> 24 CMP + Isopentadecanoyllipoteichoic acid (n=24), linked, unsubstituted  (cytosol)

383. anteisopentadecanoyl-lipoteichoic acid synthesis (n=24), linked, unsubstituted (rxn10296), EC 2.7.8.12
   24 CDPglycerol + Diglucosyl-1,2 dianteisopentadecanoylglycerol -> 24 CMP + Anteisopentadecanoyllipoteichoic acid (n=24), linked, unsubstituted  (cytosol)

384. isohexadecanoyl-lipoteichoic acid synthesis (n=24), linked, unsubstituted (rxn10297), EC 2.7.8.12
   24 CDPglycerol + Diglucosyl-1,2 diisohexadecanoylglycerol -> 24 CMP + Isohexadecanoyllipoteichoic acid (n=24), linked, unsubstituted  (cytosol)

385. fatty-acid--CoA ligase (Iso-C14:0) (rxn10404), EC 6.2.1.3
   ATP + CoA + H+ + fa1 -> PPi + AMP + Iso-C14:0 CoA  (cytosol)

386. fatty-acid--CoA ligase (anteiso-C15:0) (rxn10405), EC 6.2.1.3
   ATP + CoA + H+ + fa4 -> PPi + AMP + Anteiso-C15:0 CoA  (cytosol)

387. fatty-acid--CoA ligase (Iso-C15:0) (rxn10406), EC 6.2.1.3
   ATP + CoA + H+ + fa3 -> PPi + AMP + Iso-C15:0 CoA  (cytosol)

388. fatty-acid--CoA ligase (Iso-C16:0) (rxn10407), EC 6.2.1.3
   ATP + CoA + H+ + fa6 -> PPi + AMP + Iso-C16:0 CoA  (cytosol)

389. fatty-acid--CoA ligase (anteiso-C17:0) (rxn10408), EC 6.2.1.3
   ATP + CoA + H+ + fa12 -> PPi + AMP + Anteiso-C17:0 CoA  (cytosol)

390. fatty-acid--CoA ligase (Iso-C17:0) (rxn10409), EC 6.2.1.3
   ATP + CoA + H+ + fa11 -> PPi + AMP + Iso-C17:0 CoA  (cytosol)

391. Ferrochelatase (rxn10790)
   Protoporphyrin + Iron(II) mycobactin T <-> Heme + 2 H+ + mycobactin T  (cytosol)

392. ferrochelatase (rxn12218)
   Fe2+ + Protoporphyrin <-> Heme + 2 H+  (cytosol)

393. Mycobactin Fe transfer (rxn10798)
   Iron(II) mycobactin T <-> Fe2+ + mycobactin T  (cytosol)

394. 3-dehydroquinate dehydratase (rxn11213)
   5-Dehydroquinate -> H2O + 5-Dehydroshikimate  (cytosol)

395. Shikimate:NADP+ 5-oxidoreductase (rxn01741), EC 1.1.1.25
   NADPH + H+ + 5-Dehydroshikimate -> NADP + Shikimate  (cytosol)

396. rxn11511, EC 3.5.-.-
   H2O + Fructoselysine 6-phosphate <-> L-Lysine + D-glucose-6-phosphate  (cytosol)

397. Lysyl-tRNA synthetase (rxn08857), EC 6.1.1.6
   ATP + L-Lysine + H+ + tRNA(Lys) -> PPi + AMP + L-Lysine-tRNA (Lys)  (cytosol)

398. S-Adenosyl-L-methionine:tRNA (uracil-5-)-methyltransferase (rxn11547), EC 2.1.1.35
   S-Adenosyl-L-methionine + tRNA uridine -> S-Adenosyl-homocysteine + H+ + tRNA containing thymine  (cytosol)

399. S-Adenosyl-L-methionine:tRNA (guanine-N1-)-methyltransferase (rxn11548), EC 2.1.1.31
   S-Adenosyl-L-methionine + tRNA guanine -> S-Adenosyl-homocysteine + H+ + tRNA containing N1-methylguanine  (cytosol)

400. S-Adenosyl-L-methionine:tRNA (guanine-N7-)-methyltransferase (rxn11550), EC 2.1.1.33
   S-Adenosyl-L-methionine + tRNA guanine -> S-Adenosyl-homocysteine + tRNA containing N7-methylguanine  (cytosol)

401. rxn11599, EC 3.5.2.6
   H2O + Penicillin G -> H+ + Benzylpenicilloic acid  (cytosol)

402. 4-(phosphonooxy)threonine:NAD oxidoreductase (rxn11663), EC 1.1.1.262
   NAD + 4-(Phosphonooxy)-threonine <-> NADH + CO2 + 3-Amino-2-oxopropyl phosphate  (cytosol)

403. S-Adenosyl-L-methionine:tRNA (uracil-5-)-methyltransferase (rxn11951), EC 2.1.1.35
   S-Adenosyl-L-methionine + tRNA UpsiC -> S-Adenosyl-homocysteine + H+ + tRNA TpsiC  (cytosol)

404. adenine phosphoribosyltransferase (rxn12778), EC 2.4.2.7
   PPi + AICAR <-> PRPP + C04051  (cytosol)

405. 3-Hydroxybutyryl-CoA-hydratase (rxn13420)
   H2O + Crotonyl-CoA <-> 3-Hydroxybutyryl-CoA  (cytosol)

406. 3-Hydroxybutyryl-CoA-reductase (rxn13421)
   NAD + 3-Hydroxybutyryl-CoA <-> NADH + H+ + Acetoacetyl-CoA  (cytosol)

407. ferredoxin-NADP reductase (rxn13705), EC 1.18.1.2
   NADP + H+ + ferrodoxin (reduced form 4:2) <-> NADPH + ferrodoxin (oxidized form 4:2)  (cytosol)

408. D-lactate dehydrogenase (rxn13717), EC 1.1.2.4
   D-Lactate + Menaquinone 7 -> Pyruvate + mql7  (cytosol)

409. D-lactate dehydrogenase (rxn13718), EC 1.1.2.4
   D-Lactate + methylmenaquinone 7 -> Pyruvate + methymenaquinol 7  (cytosol)

410. NADH dehydrogenase (methylmenaquinone7 & no proton) (rxn13728), EC 1.6.99.3
   NADH + H+ + methylmenaquinone 7 -> NAD + methymenaquinol 7  (cytosol)

411. proline oxidase (rxn13741), EC 1.5.1.2
   L-Proline + Ubiquinone-8 -> H+ + 1-Pyrroline-5-carboxylate + Ubiquinol-8  (cytosol)

412. Spermidine dehydrogenase (rxn13906)
   4-Aminobutanal + 1,3-Propanediamine + FADH2 -> H2O + FAD + Spermidine  (cytosol)

413. Peptidoglycan subunit synthesis (rxn13936)
   2 Undecaprenyl-diphospho-N-acetylmuramoyl--N-acetylglucosamine-L-ala-D-glu-meso-2-6-diaminopimeloyl-D-ala-D-ala -> 2 H+ + 2 Bactoprenyl diphosphate + two linked disacharide pentapeptide murein units (uncrosslinked, middle of chain)  (cytosol)

414. ATP:N-acetyl-D-hexosamine 1-phosphotransferase (rxn14093), EC 2.7.1.162
   ATP + N-Acetyl-D-hexosamine <-> ADP + N-Acetyl-alpha-D-hexosamine 1-phosphate  (cytosol)

415. ATP:[protein]-L-tyrosine O-phosphotransferase (receptor-type) (rxn06181), EC 2.7.10.1, 2.7.10.2, 2.7.12.1, 2.7.12.2
   ATP + Protein tyrosine -> ADP + Protein tyrosine phosphate  (cytosol)

416. Protein-tyrosine-phosphate phosphohydrolase (rxn06182), EC 3.1.3.48
   H2O + Protein tyrosine phosphate -> Phosphate + H+ + Protein tyrosine  (cytosol)

417. Alditol:NAD+ 1-oxidoreductase (rxn06252), EC 1.1.1.21
   NADH + H+ + Aldose -> NAD + Alditol  (cytosol)

418. Alditol:NADP+ 1-oxidoreductase (rxn06253), EC 1.1.1.21
   NADP + Alditol <-> NADPH + H+ + Aldose  (cytosol)